One subsystem of Path2Models BMID000000142500, a genome-scale metabolic model of Streptococcus pyogenes A20: 19 reactions and 8 genes.
The model assigns no subsystems; reactions are grouped by the KEGG pathway of their KEGG reaction, so a group may be only a fragment of its pathway. Arrows are two-way because the pipeline did not curate directions.

1. dihydrofolate:NAD+ oxidoreductase, EC 1.5.1.3
   H(+) + NADH(2-) + folate ⇌ dihydrofolate(2-) + NAD(+)  (intracellular)
   Genes: A20_0730

2. 5,6,7,8-tetrahydrofolate:NAD+ oxidoreductase, EC 1.5.1.3
   H(+) + NADH(2-) + dihydrofolate(2-) ⇌ (6S)-5,6,7,8-tetrahydrofolate + NAD(+)  (intracellular)
   Genes: A20_0730

3. 5,6,7,8-tetrahydrofolate:NAD+ oxidoreductase, EC 1.5.1.3
   2 H(+) + 2 NADH(2-) + folate ⇌ (6S)-5,6,7,8-tetrahydrofolate + 2 NAD(+)  (intracellular)
   Genes: A20_0730

4. 5,6,7,8-tetrahydrofolate:NADP+ oxidoreductase, EC 1.5.1.3
   H(+) + dihydrofolate(2-) + NADPH ⇌ NADP(+) + (6S)-5,6,7,8-tetrahydrofolate  (intracellular)
   Genes: A20_0730

5. dihydrofolate:NADP+ oxidoreductase, EC 1.5.1.3
   H(+) + NADPH + folate ⇌ dihydrofolate(2-) + NADP(+)  (intracellular)
   Genes: A20_0730

6. 7,8-dihydropteroate:L-glutamate ligase (ADP-forming), EC 6.3.2.12, 6.3.2.17
   H(+) + dihydrofolate(2-) + ADP + phosphate ⇌ ATP + L-glutamate + 7,8-dihydropteroate  (intracellular)
   Genes: A20_0672c or A20_0859

7. 2-amino-4-hydroxy-6-hydroxymethyl-7,8-dihydropteridine-diphosphate:4-aminobenzoate 2-amino-4-hydroxydihydropteridine-6-methenyltransferase, EC 2.5.1.15
   2-Amino-4-hydroxy-6-hydroxymethyl-7,8-dihydropteridine diphosphate + 4-aminobenzoate ⇌ diphosphate(3-) + 7,8-dihydropteroate  (intracellular)
   Genes: A20_0861

8. 2-amino-4-hydroxy-6-hydroxymethyl-7,8-dihydropteridine:4-aminobenzoate 2-amino-4-hydroxydihydropteridine-6-methenyltransferase, EC 2.5.1.15
   H2O + 7,8-dihydropteroate ⇌ 4-aminobenzoate + 2-amino-6-(hydroxymethyl)-7,8-dihydropteridin-4-ol  (intracellular)
   Genes: A20_0861

9. ATP:2-amino-4-hydroxy-6-hydroxymethyl-7,8-dihydropteridine 6'-pyrophosphotransferase, EC 2.7.6.3
   H(+) + 2-Amino-4-hydroxy-6-hydroxymethyl-7,8-dihydropteridine diphosphate + AMP ⇌ ATP + 2-amino-6-(hydroxymethyl)-7,8-dihydropteridin-4-ol  (intracellular)
   Genes: A20_0863

10. 2-amino-4-hydroxy-6-(D-erythro-1,2,3-trihydroxypropyl)-7,8-dihydropteridine glycolaldehyde-lyase, EC 4.1.2.25
   7,8-dihydroneopterin ⇌ glycolaldehyde + 2-amino-6-(hydroxymethyl)-7,8-dihydropteridin-4-ol  (intracellular)
   Genes: A20_0862

11. 4-amino-4-deoxychorismate pyruvate-lyase, EC 4.1.3.38
   H(+) + pyruvate + 4-aminobenzoate ⇌ 4-amino-4-deoxychorismate(1-)  (intracellular)
   Genes: A20_1741

12. chorismate:L-glutamine aminotransferase, EC 2.6.1.85
   chorismate(2-) + L-glutamine zwitterion ⇌ 4-amino-4-deoxychorismate(1-) + L-glutamate  (intracellular)
   Genes: A20_1741

13. Tetrahydrofolyl-[Glu](n):L-glutamate gamma-ligase (ADP-forming), EC 6.3.2.17
   Tetrahydrofolyl-[Glu](n) + ATP + L-glutamate ⇌ Tetrahydrofolyl-[Glu](n) + ADP + phosphate  (intracellular)
   Genes: A20_0672c or A20_0859

14. Tetrahydrofolate:L-glutamate gamma-ligase (ADP-forming), EC 6.3.2.17
   ATP + (6S)-5,6,7,8-tetrahydrofolate + L-glutamate ⇌ a tetrahydrofolate-glutamate + ADP + phosphate  (intracellular)
   Genes: A20_0672c or A20_0859

15. 5,6,7,8-tetrahydrofolate:NADP+ oxidoreductase, EC 1.5.1.3
   2 H(+) + 2 NADPH + folate ⇌ 2 NADP(+) + (6S)-5,6,7,8-tetrahydrofolate  (intracellular)
   Genes: A20_0730

16. 2-Amino-4-hydroxy-6-(erythro-1,2,3-trihydroxypropyl) dihydropteridine triphosphate hydrolase, EC 3.5.4.16
   H(+) + H2O + 7,8-dihydroneopterin 3'-triphosphate(4-) ⇌ 2,5-Diamino-6-(5'-triphosphoryl-3',4'-trihydroxy-2'-oxopentyl)- amino-4-oxopyrimidine  (intracellular)
   Genes: A20_0860

17. 2,5-Diaminopyrimidine nucleoside triphosphate mutase, EC 3.5.4.16
   H(+) + triaminopyrimidine triphosphate ⇌ 2,5-Diamino-6-(5'-triphosphoryl-3',4'-trihydroxy-2'-oxopentyl)- amino-4-oxopyrimidine  (intracellular)
   Genes: A20_0860

18. GTP 8,9-hydrolase, EC 3.5.4.16
   H(+) + H2O + GTP ⇌ Formamidopyrimidine nucleoside triphosphate  (intracellular)
   Genes: A20_0860

19. formamidopyrimidine nucleoside triphosphate amidohydrolase, EC 3.5.4.16
   H2O + Formamidopyrimidine nucleoside triphosphate ⇌ 2 H(+) + formate + triaminopyrimidine triphosphate  (intracellular)
   Genes: A20_0860

Subsystem: Folate biosynthesis